Biosynthesis of amino acids - Candidatus Hydrogenisulfobacillus filiaventi
KEGG pathway hfv01230
Organism: Candidatus Hydrogenisulfobacillus filiaventi (Prokaryotes > Bacteria > Clostridia > Hydrogenisulfobacillus)
The steps and any description are KEGG's general ones. This genome's genes are matched to them by orthology.
Class: Pathway map

[Lysine biosynthesis, DAP aminotransferase pathway, aspartate => lysine (module M00527, complete in this genome)]
(1) L-Aspartate => 4-Phospho-L-aspartate. ATP + L-Aspartate <=> ADP + 4-Phospho-L-aspartate (R00480, EC 2.7.2.4). Catalysed by aspartate kinase: dapG (R50_1522), lysCA (R50_2607).
(2) 4-Phospho-L-aspartate => L-Aspartate 4-semialdehyde. L-Aspartate 4-semialdehyde + Orthophosphate + NADP+ <=> 4-Phospho-L-aspartate + NADPH + H+ (R02291, EC 1.2.1.11). Catalysed by aspartate-semialdehyde dehydrogenase: asd (R50_1523).
(3) L-Aspartate 4-semialdehyde => (2S,4S)-4-Hydroxy-2,3,4,5-tetrahydrodipicolinate. L-Aspartate 4-semialdehyde + Pyruvate <=> (2S,4S)-4-Hydroxy-2,3,4,5-tetrahydrodipicolinate + H2O (R10147, EC 4.3.3.7). Catalysed by 4-hydroxy-tetrahydrodipicolinate synthase: dapA (R50_2526).
(4) (2S,4S)-4-Hydroxy-2,3,4,5-tetrahydrodipicolinate => 2,3,4,5-Tetrahydrodipicolinate. 2,3,4,5-Tetrahydrodipicolinate + NAD+ + H2O <=> (2S,4S)-4-Hydroxy-2,3,4,5-tetrahydrodipicolinate + NADH + H+ (R04198, EC 1.17.1.8). Catalysed by 4-hydroxy-tetrahydrodipicolinate reductase: dapB (R50_1474). Alternatively: 2,3,4,5-Tetrahydrodipicolinate + NADP+ + H2O <=> (2S,4S)-4-Hydroxy-2,3,4,5-tetrahydrodipicolinate + NADPH + H+ (R04199, EC 1.17.1.8). Catalysed by 4-hydroxy-tetrahydrodipicolinate reductase: dapB.
(5) 2,3,4,5-Tetrahydrodipicolinate => LL-2,6-Diaminoheptanedioate. LL-2,6-Diaminoheptanedioate + 2-Oxoglutarate <=> 2,3,4,5-Tetrahydrodipicolinate + L-Glutamate + H2O (R07613, EC 2.6.1.83). Catalysed by LL-diaminopimelate aminotransferase: dapL (R50_2527).
(6) LL-2,6-Diaminoheptanedioate <=> meso-2,6-Diaminoheptanedioate (R02735, EC 5.1.1.7). Catalysed by diaminopimelate epimerase: dapF (R50_1022).
(7) meso-2,6-Diaminoheptanedioate => L-Lysine. meso-2,6-Diaminoheptanedioate <=> L-Lysine + CO2 (R00451, EC 4.1.1.20). Catalysed by diaminopimelate decarboxylase: lysA (R50_1189).

[Tryptophan biosynthesis, chorismate => tryptophan (module M00023, complete in this genome)]
(1) Chorismate => Anthranilate. Chorismate + Ammonia <=> Anthranilate + Pyruvate + H2O (R00985, EC 4.1.3.27). Catalysed by anthranilate synthase component I: trpE (R50_1668); anthranilate synthase component II: pabA (R50_1667). Alternatively: Chorismate + L-Glutamine <=> Anthranilate + Pyruvate + L-Glutamate (R00986, EC 4.1.3.27). Catalysed by anthranilate synthase component I: trpE; anthranilate synthase component II: pabA.
(2) Anthranilate => N-(5-Phospho-D-ribosyl)anthranilate. N-(5-Phospho-D-ribosyl)anthranilate + Diphosphate <=> Anthranilate + 5-Phospho-alpha-D-ribose 1-diphosphate (R01073, EC 2.4.2.18). Catalysed by anthranilate phosphoribosyltransferase: trpD (R50_1666).
(3) N-(5-Phospho-D-ribosyl)anthranilate <=> 1-(2-Carboxyphenylamino)-1-deoxy-D-ribulose 5-phosphate (R03509, EC 5.3.1.24). Catalysed by phosphoribosylanthranilate isomerase: trpF (R50_1664).
(4) 1-(2-Carboxyphenylamino)-1-deoxy-D-ribulose 5-phosphate => Indoleglycerol phosphate. 1-(2-Carboxyphenylamino)-1-deoxy-D-ribulose 5-phosphate <=> Indoleglycerol phosphate + CO2 + H2O (R03508, EC 4.1.1.48). Catalysed by indole-3-glycerol phosphate synthase: trpC (R50_1665).
(5) Indoleglycerol phosphate => L-Tryptophan. L-Serine + Indoleglycerol phosphate <=> L-Tryptophan + D-Glyceraldehyde 3-phosphate + H2O (R02722, EC 4.2.1.20). Catalysed by tryptophan synthase alpha chain: trpA (R50_1662); tryptophan synthase beta chain: trpB (R50_1663).

[Glycolysis, core module involving three-carbon compounds (module M00002, complete in this genome)]
(1) Glycerone phosphate <=> D-Glyceraldehyde 3-phosphate. D-Glyceraldehyde 3-phosphate <=> Glycerone phosphate (R01015, EC 5.3.1.1). Catalysed by triosephosphate isomerase (TIM): tpiA (R50_2222).
(2) D-Glyceraldehyde 3-phosphate <=> 3-Phospho-D-glyceroyl phosphate. D-Glyceraldehyde 3-phosphate + Orthophosphate + NAD+ <=> 3-Phospho-D-glyceroyl phosphate + NADH + H+ (R01061, EC 1.2.1.12). Catalysed by glyceraldehyde 3-phosphate dehydrogenase (phosphorylating): gapA (R50_2224).
(3) 3-Phospho-D-glyceroyl phosphate <=> 3-Phospho-D-glycerate. ATP + 3-Phospho-D-glycerate <=> ADP + 3-Phospho-D-glyceroyl phosphate (R01512, EC 2.7.2.3). Catalysed by phosphoglycerate kinase: pgk (R50_2223).
(4) 3-Phospho-D-glycerate <=> 2-Phospho-D-glycerate. 2-Phospho-D-glycerate <=> 3-Phospho-D-glycerate (R01518, EC 5.4.2.12). Catalysed by 2,3-bisphosphoglycerate-independent phosphoglycerate mutase: pgm (R50_2221), gpmI (R50_2474).
(5) 2-Phospho-D-glycerate <=> Phosphoenolpyruvate. 2-Phospho-D-glycerate <=> Phosphoenolpyruvate + H2O (R00658, EC 4.2.1.11). Catalysed by enolase 1/2/3: eno (R50_2220).
(6) Phosphoenolpyruvate => Pyruvate. ATP + Pyruvate <=> ADP + Phosphoenolpyruvate (R00200, EC 2.7.1.40). Catalysed by pyruvate kinase: pyk (R50_0996).

[Ornithine biosynthesis, glutamate => ornithine (module M00028, complete in this genome)]
(1) L-Glutamate => N-Acetyl-L-glutamate. Acetyl-CoA + L-Glutamate <=> CoA + N-Acetyl-L-glutamate (R00259, EC 2.3.1.1). Catalysed by amino-acid N-acetyltransferase: R50_0391; glutamate N-acetyltransferase / amino-acid N-acetyltransferase: argJ (R50_2303).
(2) N-Acetyl-L-glutamate => N-Acetyl-L-glutamate 5-phosphate. ATP + N-Acetyl-L-glutamate <=> ADP + N-Acetyl-L-glutamate 5-phosphate (R02649, EC 2.7.2.8). Catalysed by acetylglutamate kinase: argB (R50_2302).
(3) N-Acetyl-L-glutamate 5-phosphate => N-Acetyl-L-glutamate 5-semialdehyde. N-Acetyl-L-glutamate 5-semialdehyde + Orthophosphate + NADP+ <=> N-Acetyl-L-glutamate 5-phosphate + NADPH + H+ (R03443, EC 1.2.1.38). Catalysed by N-acetyl-gamma-glutamyl-phosphate reductase: argC (R50_2304).
(4) N-Acetyl-L-glutamate 5-semialdehyde => N-Acetylornithine. N-Acetylornithine + 2-Oxoglutarate <=> N-Acetyl-L-glutamate 5-semialdehyde + L-Glutamate (R02283, EC 2.6.1.11). Catalysed by acetylornithine/N-succinyldiaminopimelate aminotransferase: argD (R50_2301).
(5) N-Acetylornithine => L-Ornithine. N-Acetylornithine + L-Glutamate <=> L-Ornithine + N-Acetyl-L-glutamate (R02282, EC 2.3.1.35). Catalysed by glutamate N-acetyltransferase / amino-acid N-acetyltransferase: argJ.

[Pentose phosphate pathway, non-oxidative phase, fructose-6P => ribose-5P (module M00007, complete in this genome)]
(1) D-Fructose 6-phosphate + D-Glyceraldehyde 3-phosphate <=> D-Erythrose 4-phosphate + D-Xylulose 5-phosphate (R01067, EC 2.2.1.1). Catalysed by transketolase: tktA (R50_1691).
(2) D-Erythrose 4-phosphate + D-Fructose 6-phosphate <=> Sedoheptulose 7-phosphate + D-Glyceraldehyde 3-phosphate. Sedoheptulose 7-phosphate + D-Glyceraldehyde 3-phosphate <=> D-Erythrose 4-phosphate + D-Fructose 6-phosphate (R08575, EC 2.2.1.2). Catalysed by transaldolase: tal (R50_1692); transaldolase / glucose-6-phosphate isomerase: tal (R50_1123).
(3) Sedoheptulose 7-phosphate + D-Glyceraldehyde 3-phosphate <=> D-Ribose 5-phosphate + D-Xylulose 5-phosphate (R01641, EC 2.2.1.1). Catalysed by transketolase: tktA.
(4) D-Xylulose 5-phosphate <=> D-Ribulose 5-phosphate. D-Ribulose 5-phosphate <=> D-Xylulose 5-phosphate (R01529, EC 5.1.3.1). Catalysed by ribulose-phosphate 3-epimerase: rpe (R50_1689).
(5) D-Ribulose 5-phosphate <=> D-Ribose 5-phosphate. D-Ribose 5-phosphate <=> D-Ribulose 5-phosphate (R01056, EC 5.3.1.6). Catalysed by ribose 5-phosphate isomerase B: rpiB (R50_0628).

[Citrate cycle, first carbon oxidation, oxaloacetate => 2-oxoglutarate (module M00010, complete in this genome)]
(1) Oxaloacetate + Acetyl-CoA => Citrate. Citrate + CoA <=> Acetyl-CoA + H2O + Oxaloacetate (R00351, EC 2.3.3.1). Catalysed by citrate synthase: mmgD (R50_0370), citA (R50_1331).
(2) Citrate => Isocitrate. Citrate <=> cis-Aconitate + H2O (R01325, EC 4.2.1.3). Catalysed by aconitate hydratase A / 2-methylisocitrate dehydratase: citB (R50_1285). Then: Isocitrate <=> cis-Aconitate + H2O (R01900, EC 4.2.1.3). Catalysed by aconitate hydratase A / 2-methylisocitrate dehydratase: citB. Alternatively: Citrate <=> Isocitrate (R01324, EC 4.2.1.3). Catalysed by aconitate hydratase A / 2-methylisocitrate dehydratase: citB.
(3) Isocitrate => 2-Oxoglutarate. Isocitrate + NADP+ <=> Oxalosuccinate + NADPH + H+ (R01899, EC 1.1.1.42). Catalysed by isocitrate dehydrogenase: icd (R50_0847). Then: Oxalosuccinate <=> 2-Oxoglutarate + CO2 (R00268, EC 1.1.1.42). Catalysed by isocitrate dehydrogenase: icd. Alternatively: Isocitrate + NADP+ <=> 2-Oxoglutarate + CO2 + NADPH + H+ (R00267, EC 1.1.1.42). Catalysed by isocitrate dehydrogenase: icd.

[Proline biosynthesis, glutamate => proline (module M00015, complete in this genome)]
(1) L-Glutamate => L-Glutamyl 5-phosphate. ATP + L-Glutamate <=> ADP + L-Glutamyl 5-phosphate (R00239, EC 2.7.2.11). Catalysed by glutamate 5-kinase: proB (R50_1542).
(2) L-Glutamyl 5-phosphate => L-Glutamate 5-semialdehyde. L-Glutamate 5-semialdehyde + Orthophosphate + NADP+ <=> L-Glutamyl 5-phosphate + NADPH + H+ (R03313, EC 1.2.1.41). Catalysed by glutamate-5-semialdehyde dehydrogenase: proA (R50_1541).
(3) L-Glutamate 5-semialdehyde => (S)-1-Pyrroline-5-carboxylate. L-Glutamate 5-semialdehyde <=> (S)-1-Pyrroline-5-carboxylate + H2O (R03314). Non-enzymatic.
(4) (S)-1-Pyrroline-5-carboxylate => L-Proline. L-Proline + NADP+ <=> (S)-1-Pyrroline-5-carboxylate + NADPH + H+ (R01251, EC 1.5.1.2). Catalysed by pyrroline-5-carboxylate reductase: proC (R50_0734).

[Arginine biosynthesis, ornithine => arginine (module M00844, complete in this genome)]
(1) Carbamoyl phosphate + L-Ornithine => L-Citrulline. Carbamoyl phosphate + L-Ornithine <=> Orthophosphate + L-Citrulline (R01398, EC 2.1.3.3). Catalysed by ornithine carbamoyltransferase: argF (R50_2406).
(2) L-Citrulline + L-Aspartate => N-(L-Arginino)succinate. ATP + L-Citrulline + L-Aspartate <=> AMP + Diphosphate + N-(L-Arginino)succinate (R01954, EC 6.3.4.5). Catalysed by argininosuccinate synthase: argG (R50_2300).
(3) N-(L-Arginino)succinate => L-Arginine + Fumarate. N-(L-Arginino)succinate <=> Fumarate + L-Arginine (R01086, EC 4.3.2.1). Catalysed by argininosuccinate lyase: argH (R50_2299).

[Cysteine biosynthesis, serine => cysteine (module M00021, complete in this genome)]
(1) L-Serine => O-Acetyl-L-serine. L-Serine + Acetyl-CoA <=> O-Acetyl-L-serine + CoA (R00586, EC 2.3.1.30). Catalysed by serine O-acetyltransferase: R50_0703.
(2) O-Acetyl-L-serine + Hydrogen sulfide => L-Cysteine. O-Acetyl-L-serine + Hydrogen sulfide <=> L-Cysteine + Acetate (R00897, EC 2.5.1.47). Catalysed by cysteine synthase: cysK (R50_1277), cysK (R50_1328).

[Valine/isoleucine biosynthesis, pyruvate => valine / 2-oxobutanoate => isoleucine (module M00019, partly present)]
(1) Pyruvate => (S)-2-Acetolactate. (S)-2-Acetolactate + CO2 <=> 2 Pyruvate (R00226, EC 2.2.1.6). Catalysed by acetolactate synthase I/II/III large subunit: ilvB (R50_0814).
(2) (S)-2-Acetolactate <=> 3-Hydroxy-3-methyl-2-oxobutanoic acid (R05071, EC 1.1.1.86). Catalysed by ketol-acid reductoisomerase: ilvC (R50_0811).
(3) 3-Hydroxy-3-methyl-2-oxobutanoic acid => (R)-2,3-Dihydroxy-3-methylbutanoate. (R)-2,3-Dihydroxy-3-methylbutanoate + NADP+ <=> 3-Hydroxy-3-methyl-2-oxobutanoic acid + NADPH + H+ (R04440, EC 1.1.1.86). Catalysed by ketol-acid reductoisomerase: ilvC.
  Alternative to steps 2-3: (S)-2-Acetolactate => (R)-2,3-Dihydroxy-3-methylbutanoate. (R)-2,3-Dihydroxy-3-methylbutanoate + NADP+ <=> (S)-2-Acetolactate + NADPH + H+ (R04439, EC 1.1.1.86). Catalysed by ketol-acid reductoisomerase: ilvC.
(4) (R)-2,3-Dihydroxy-3-methylbutanoate => 3-Methyl-2-oxobutanoic acid. (R)-2,3-Dihydroxy-3-methylbutanoate <=> 3-Methyl-2-oxobutanoic acid + H2O (R04441, EC 4.2.1.9). Catalysed by dihydroxy-acid dehydratase: ilvD (R50_0815).
(5) 3-Methyl-2-oxobutanoic acid <=> L-Valine. L-Valine + 2-Oxoglutarate <=> 3-Methyl-2-oxobutanoic acid + L-Glutamate (R01214, EC 2.6.1.42). Catalysed by branched-chain amino acid aminotransferase: ilvE (R50_0816), ilvE (R50_2305).
(6) New starting compound: 2-Oxobutanoate => (S)-2-Aceto-2-hydroxybutanoate. Pyruvate + 2-Oxobutanoate <=> (S)-2-Aceto-2-hydroxybutanoate + CO2 (R08648, EC 2.2.1.6). Catalysed by acetolactate synthase I/II/III large subunit: ilvB.
(7) (S)-2-Aceto-2-hydroxybutanoate <=> (R)-3-Hydroxy-3-methyl-2-oxopentanoate (R05069, EC 1.1.1.86). Catalysed by ketol-acid reductoisomerase: ilvC.
(8) (R)-3-Hydroxy-3-methyl-2-oxopentanoate => (R)-2,3-Dihydroxy-3-methylpentanoate. (R)-2,3-Dihydroxy-3-methylpentanoate + NADP+ <=> (R)-3-Hydroxy-3-methyl-2-oxopentanoate + NADPH + H+ (R05068, EC 1.1.1.86). Catalysed by ketol-acid reductoisomerase: ilvC.
(9) (R)-2,3-Dihydroxy-3-methylpentanoate => (S)-3-Methyl-2-oxopentanoic acid. (R)-2,3-Dihydroxy-3-methylpentanoate <=> (S)-3-Methyl-2-oxopentanoic acid + H2O (R05070, EC 4.2.1.9). Catalysed by dihydroxy-acid dehydratase: ilvD.
(10) (S)-3-Methyl-2-oxopentanoic acid <=> L-Isoleucine. L-Isoleucine + 2-Oxoglutarate <=> (S)-3-Methyl-2-oxopentanoic acid + L-Glutamate (R02199, EC 2.6.1.42). Catalysed by branched-chain amino acid aminotransferase: ilvE.

[Histidine biosynthesis, PRPP => histidine (module M00026, partly present)]
(1) 5-Phospho-alpha-D-ribose 1-diphosphate => 1-(5-Phospho-D-ribosyl)-ATP. 1-(5-Phospho-D-ribosyl)-ATP + Diphosphate <=> ATP + 5-Phospho-alpha-D-ribose 1-diphosphate (R01071, EC 2.4.2.17). Catalysed by ATP phosphoribosyltransferase: hisG (R50_0730).
(2) 1-(5-Phospho-D-ribosyl)-ATP => Phosphoribosyl-AMP. 1-(5-Phospho-D-ribosyl)-ATP + H2O <=> Phosphoribosyl-AMP + Diphosphate (R04035, EC 3.6.1.31). Catalysed by phosphoribosyl-AMP cyclohydrolase / phosphoribosyl-ATP pyrophosphohydrolase: hisIE (R50_0724).
(3) Phosphoribosyl-AMP => 5-(5-Phospho-D-ribosylaminoformimino)-1-(5-phosphoribosyl)-imidazole-4-carboxamide. Phosphoribosyl-AMP + H2O <=> 5-(5-Phospho-D-ribosylaminoformimino)-1-(5-phosphoribosyl)-imidazole-4-carboxamide (R04037, EC 3.5.4.19). Catalysed by phosphoribosyl-AMP cyclohydrolase / phosphoribosyl-ATP pyrophosphohydrolase: hisIE.
(4) 5-(5-Phospho-D-ribosylaminoformimino)-1-(5-phosphoribosyl)-imidazole-4-carboxamide <=> N-(5'-Phospho-D-1'-ribulosylformimino)-5-amino-1-(5''-phospho-D-ribosyl)-4-imidazolecarboxamide (R04640, EC 5.3.1.16). Catalysed by phosphoribosylformimino-5-aminoimidazole carboxamide ribotide isomerase: hisA (R50_0726).
(5) N-(5'-Phospho-D-1'-ribulosylformimino)-5-amino-1-(5''-phospho-D-ribosyl)-4-imidazolecarboxamide => D-erythro-1-(Imidazol-4-yl)glycerol 3-phosphate. N-(5'-Phospho-D-1'-ribulosylformimino)-5-amino-1-(5''-phospho-D-ribosyl)-4-imidazolecarboxamide + L-Glutamine <=> D-erythro-1-(Imidazol-4-yl)glycerol 3-phosphate + 1-(5'-Phosphoribosyl)-5-amino-4-imidazolecarboxamide + L-Glutamate (R04558, EC 4.3.2.10). Catalysed by imidazole glycerol-phosphate synthase subunit HisF: hisF (R50_0725); imidazole glycerol-phosphate synthase subunit HisH: hisH (R50_0727).
(6) D-erythro-1-(Imidazol-4-yl)glycerol 3-phosphate => 3-(Imidazol-4-yl)-2-oxopropyl phosphate. D-erythro-1-(Imidazol-4-yl)glycerol 3-phosphate <=> 3-(Imidazol-4-yl)-2-oxopropyl phosphate + H2O (R03457, EC 4.2.1.19). Catalysed by imidazoleglycerol-phosphate dehydratase: hisB (R50_0728).
(7) 3-(Imidazol-4-yl)-2-oxopropyl phosphate => L-Histidinol phosphate. L-Histidinol phosphate + 2-Oxoglutarate <=> 3-(Imidazol-4-yl)-2-oxopropyl phosphate + L-Glutamate (R03243, EC 2.6.1.9). Catalysed by histidinol-phosphate aminotransferase: R50_0081, hisC (R50_0732).
(8) L-Histidinol phosphate => L-Histidinol. Reaction R03013. No gene is listed for this step.
(9) L-Histidinol => L-Histidinal. L-Histidinol + NAD+ <=> L-Histidinal + NADH + H+ (R03012, EC 1.1.1.23). Catalysed by histidinol dehydrogenase: hisD (R50_0729).
(10) L-Histidinal => L-Histidine. L-Histidinal + H2O + NAD+ <=> L-Histidine + NADH + H+ (R01163, EC 1.1.1.23). Catalysed by histidinol dehydrogenase: hisD.

[Methionine biosynthesis, aspartate => homoserine => methionine (module M00017, partly present)]
(1) L-Aspartate => 4-Phospho-L-aspartate. Reaction R00480 (dapG, lysCA), as in step 1 of module M00527.
(2) 4-Phospho-L-aspartate => L-Aspartate 4-semialdehyde. Reaction R02291 (asd), as in step 2 of module M00527.
(3) L-Aspartate 4-semialdehyde => L-Homoserine. L-Homoserine + NAD+ <=> L-Aspartate 4-semialdehyde + NADH + H+ (R01773, EC 1.1.1.3). Catalysed by homoserine dehydrogenase: R50_1136. Alternatively: L-Homoserine + NADP+ <=> L-Aspartate 4-semialdehyde + NADPH + H+ (R01775, EC 1.1.1.3). Catalysed by homoserine dehydrogenase: R50_1136.
(4) L-Homoserine => O-Succinyl-L-homoserine. Succinyl-CoA + L-Homoserine <=> CoA + O-Succinyl-L-homoserine (R01777, EC 2.3.1.46). Catalysed by homoserine O-acetyltransferase/O-succinyltransferase: metXA (R50_0737).
(5) O-Succinyl-L-homoserine => L-Cystathionine. Reaction R03260. No gene is listed for this step.
(6) From the product of step 3: L-Homoserine => O-Phospho-L-homoserine. Reaction R01771. No gene is listed for this step.
(7) O-Phospho-L-homoserine => L-Cystathionine. Reaction R13363. No gene is listed for this step.
(8) L-Cystathionine => L-Homocysteine. Reaction R01286. No gene is listed for this step.
(9) L-Homocysteine => L-Methionine. 5-Methyltetrahydrofolate + L-Homocysteine <=> Tetrahydrofolate + L-Methionine (R00946, EC 2.1.1.13). Catalysed by methionine synthase / methylenetetrahydrofolate reductase (NADH): R50_2705. Alternatively: 5-Methyltetrahydropteroyltri-L-glutamate + L-Homocysteine <=> Tetrahydropteroyltri-L-glutamate + L-Methionine (R04405, EC 2.1.1.14). Catalysed by 5-methyltetrahydropteroyltriglutamate--homocysteine methyltransferase: R50_2703, metE (R50_2704).

[Shikimate pathway, phosphoenolpyruvate + erythrose-4P => chorismate (module M00022, partly present)]
(1) Phosphoenolpyruvate + D-Erythrose 4-phosphate => 2-Dehydro-3-deoxy-D-arabino-heptonate 7-phosphate. Phosphoenolpyruvate + D-Erythrose 4-phosphate + H2O <=> 2-Dehydro-3-deoxy-D-arabino-heptonate 7-phosphate + Orthophosphate (R01826, EC 2.5.1.54). Catalysed by 3-deoxy-7-phosphoheptulonate synthase: aroF (R50_1659).
(2) 2-Dehydro-3-deoxy-D-arabino-heptonate 7-phosphate => 3-Dehydroquinate. 2-Dehydro-3-deoxy-D-arabino-heptonate 7-phosphate <=> 3-Dehydroquinate + Orthophosphate (R03083, EC 4.2.3.4). Catalysed by 3-dehydroquinate synthase: aroB (R50_1420).
(3) 3-Dehydroquinate => 3-Dehydroshikimate. 3-Dehydroquinate <=> 3-Dehydroshikimate + H2O (R03084, EC 4.2.1.10). Catalysed by 3-dehydroquinate dehydratase II: yqhS (R50_1414).
(4) 3-Dehydroshikimate => Shikimate. Reaction R02413. No gene is listed for this step.
(5) Shikimate => Shikimate 3-phosphate. ATP + Shikimate <=> ADP + Shikimate 3-phosphate (R02412, EC 2.7.1.71). Catalysed by shikimate kinase: aroK (R50_1421).
(6) Shikimate 3-phosphate => 5-O-(1-Carboxyvinyl)-3-phosphoshikimate. Phosphoenolpyruvate + Shikimate 3-phosphate <=> Orthophosphate + 5-O-(1-Carboxyvinyl)-3-phosphoshikimate (R03460, EC 2.5.1.19). Catalysed by 3-phosphoshikimate 1-carboxyvinyltransferase: aroA (R50_1657).
(7) 5-O-(1-Carboxyvinyl)-3-phosphoshikimate => Chorismate. 5-O-(1-Carboxyvinyl)-3-phosphoshikimate <=> Chorismate + Orthophosphate (R01714, EC 4.2.3.5). Catalysed by chorismate synthase: aroF (R50_1422).

[Phenylalanine biosynthesis, chorismate => phenylpyruvate => phenylalanine (module M00024, partly present)]
(1) Chorismate <=> Prephenate (R01715, EC 5.4.99.5). Catalysed by chorismate mutase: aroH (R50_1209).
(2) Prephenate => Phenylpyruvate. Prephenate <=> Phenylpyruvate + H2O + CO2 (R01373, EC 4.2.1.51). Catalysed by prephenate dehydratase: R50_0817.
(3) Phenylpyruvate => L-Phenylalanine. L-Phenylalanine + 2-Oxoglutarate <=> Phenylpyruvate + L-Glutamate (R00694, EC 2.6.1.1, 2.6.1.9). Catalysed by aspartate aminotransferase: aspC (R50_1006); histidinol-phosphate aminotransferase: R50_0081, hisC.

[Tyrosine biosynthesis, chorismate => HPP => tyrosine (module M00025, partly present)]
(1) Chorismate => Prephenate. Reaction R01715 (aroH), as in step 1 of module M00024.
(2) Prephenate => 3-(4-Hydroxyphenyl)pyruvate. Prephenate + NAD+ <=> 3-(4-Hydroxyphenyl)pyruvate + CO2 + NADH + H+ (R01728, EC 1.3.1.12). Catalysed by prephenate dehydrogenase: R50_1658.
(3) 3-(4-Hydroxyphenyl)pyruvate => L-Tyrosine. L-Tyrosine + 2-Oxoglutarate <=> 3-(4-Hydroxyphenyl)pyruvate + L-Glutamate (R00734, EC 2.6.1.1, 2.6.1.9). Catalysed by aspartate aminotransferase: aspC; histidinol-phosphate aminotransferase: R50_0081, hisC.

[Isoleucine biosynthesis, pyruvate => 2-oxobutanoate (module M00535, partly present)]
(1) Pyruvate => (R)-2-Methylmalate. Reaction R07399. No gene is listed for this step.
(2) (R)-2-Methylmalate => 2-Methylmaleate. (R)-2-Methylmalate <=> 2-Methylmaleate + H2O (R03896, EC 4.2.1.35). Catalysed by 3-isopropylmalate/(R)-2-methylmalate dehydratase large subunit: leuC (R50_1801); 3-isopropylmalate/(R)-2-methylmalate dehydratase small subunit: leuD (R50_1800).
(3) 2-Methylmaleate => D-erythro-3-Methylmalate. 2-Methylmaleate + H2O <=> D-erythro-3-Methylmalate (R03898, EC 4.2.1.35). Catalysed by 3-isopropylmalate/(R)-2-methylmalate dehydratase large subunit: leuC; 3-isopropylmalate/(R)-2-methylmalate dehydratase small subunit: leuD.
(4) D-erythro-3-Methylmalate => 2-Oxobutanoate. 2-Oxobutanoate + CO2 + NADH + H+ <=> D-erythro-3-Methylmalate + NAD+ (R00994, EC 1.1.1.85). Catalysed by 3-isopropylmalate dehydrogenase: leuB (R50_0813).

[Further reactions]
  N-Succinyl-2-L-amino-6-oxoheptanedioate => N-Succinyl-LL-2,6-diaminoheptanedioate. N-Succinyl-LL-2,6-diaminoheptanedioate + 2-Oxoglutarate <=> N-Succinyl-2-L-amino-6-oxoheptanedioate + L-Glutamate (R04475, EC 2.6.1.17). Catalysed by acetylornithine/N-succinyldiaminopimelate aminotransferase: argD.
  L-Threonine => 2-Oxobutanoate. L-Threonine <=> 2-Oxobutanoate + Ammonia (R00996, EC 4.3.1.19). Catalysed by threonine dehydratase: tdcB (R50_2628).
  L-Methionine => S-Adenosyl-L-methionine. Orthophosphate + Diphosphate + S-Adenosyl-L-methionine <=> ATP + L-Methionine + H2O (R00177, EC 2.5.1.6). Catalysed by S-adenosylmethionine synthetase: metK (R50_0643).
  L-Cystathionine => L-Cysteine. L-Cystathionine + H2O <=> L-Cysteine + Ammonia + 2-Oxobutanoate (R01001, EC 4.4.1.1). Catalysed by cystathionine gamma-lyase / homocysteine desulfhydrase: mccB (R50_0413), mccB (R50_0742).
  L-Arginine => L-Ornithine + Urea. L-Arginine + H2O <=> L-Ornithine + Urea (R00551, EC 3.5.3.1). Catalysed by arginase: rocF (R50_2409).
  O-Phospho-L-homoserine => L-Threonine. O-Phospho-L-homoserine + H2O <=> L-Threonine + Orthophosphate (R01466, EC 4.2.3.1). Catalysed by threonine synthase: thrC (R50_1353).
  D-Fructose 1,6-bisphosphate <=> D-Glyceraldehyde 3-phosphate. D-Fructose 1,6-bisphosphate <=> Glycerone phosphate + D-Glyceraldehyde 3-phosphate (R01068, EC 4.1.2.13). Catalysed by fructose-bisphosphate aldolase, class II: fba (R50_1599); fructose-bisphosphate aldolase, class I: fba (R50_1401).
  3-Phospho-D-glycerate <=> 3-Phosphonooxypyruvate. 3-Phospho-D-glycerate + NAD+ <=> 3-Phosphonooxypyruvate + NADH + H+ (R01513, EC 1.1.1.95). Catalysed by D-3-phosphoglycerate dehydrogenase / 2-oxoglutarate reductase: R50_0472.
  L-Arogenate => L-Phenylalanine. L-Arogenate <=> L-Phenylalanine + H2O + CO2 (R00691, EC 4.2.1.51). Catalysed by prephenate dehydratase: R50_0817.
  D-Ribose 5-phosphate => 5-Phospho-alpha-D-ribose 1-diphosphate. ATP + D-Ribose 5-phosphate <=> AMP + 5-Phospho-alpha-D-ribose 1-diphosphate (R01049, EC 2.7.6.1). Catalysed by ribose-phosphate pyrophosphokinase: prs (R50_2625).
  3-Methyl-2-oxobutanoic acid => alpha-Isopropylmalate. alpha-Isopropylmalate + CoA <=> Acetyl-CoA + 3-Methyl-2-oxobutanoic acid + H2O (R01213, EC 2.3.3.13). Catalysed by 2-isopropylmalate synthase: leuA (R50_0812), cimA (R50_2652).
  alpha-Isopropylmalate => (2R,3S)-3-Isopropylmalate. (2R,3S)-3-Isopropylmalate <=> alpha-Isopropylmalate (R10170, EC 4.2.1.33). Catalysed by 3-isopropylmalate/(R)-2-methylmalate dehydratase large subunit: leuC; 3-isopropylmalate/(R)-2-methylmalate dehydratase small subunit: leuD.
  (2R,3S)-3-Isopropylmalate => 4-Methyl-2-oxopentanoate. (2R,3S)-3-Isopropylmalate + NAD+ <=> 4-Methyl-2-oxopentanoate + CO2 + NADH + H+ (R10052, EC 1.1.1.85). Catalysed by 3-isopropylmalate dehydrogenase: leuB.
  L-Aspartate <=> Oxaloacetate. L-Aspartate + 2-Oxoglutarate <=> Oxaloacetate + L-Glutamate (R00355, EC 2.6.1.1). Catalysed by aspartate aminotransferase: aspC.
  L-Aspartate => L-Asparagine. ATP + L-Aspartate + L-Glutamine + H2O <=> AMP + Diphosphate + L-Asparagine + L-Glutamate (R00578, EC 6.3.5.4). Catalysed by asparagine synthase (glutamine-hydrolysing): asnO (R50_1391), R50_2113.
  L-Glutamate => L-Glutamine. ATP + L-Glutamate + Ammonia <=> ADP + Orthophosphate + L-Glutamine (R00253, EC 6.3.1.2). Catalysed by glutamine synthetase: glnA (R50_1125), glnA (R50_2306).
  L-Glutamine => L-Glutamate. 2 L-Glutamate + NADP+ <=> L-Glutamine + 2-Oxoglutarate + NADPH + H+ (R00114, EC 1.4.1.13). Catalysed by glutamate synthase (NADPH) large chain: R50_0395.
  Glycine <=> L-Serine. 5,10-Methylenetetrahydrofolate + Glycine + H2O <=> Tetrahydrofolate + L-Serine (R00945, EC 2.1.2.1). Catalysed by glycine hydroxymethyltransferase: glyA (R50_1415).
  L-Serine => Pyruvate. L-Serine <=> Pyruvate + Ammonia (R00220, EC 4.3.1.19). Catalysed by threonine dehydratase: tdcB.
  (S)-1-Pyrroline-5-carboxylate => L-Proline. L-Proline + NAD+ <=> (S)-1-Pyrroline-5-carboxylate + NADH + H+ (R01248, EC 1.5.1.2). Catalysed by pyrroline-5-carboxylate reductase: proC.
  O-Phospho-L-serine => L-Cysteine. O-Phospho-L-serine + Hydrogen sulfide <=> L-Cysteine + Orthophosphate (R07274, EC 2.5.1.47). Catalysed by cysteine synthase: cysK.
  L-Histidinol => L-Histidine. L-Histidinol + 2 NAD+ + H2O <=> L-Histidine + 2 NADH + 2 H+ (R01158, EC 1.1.1.23). Catalysed by histidinol dehydrogenase: hisD.
  L-Leucine <=> 4-Methyl-2-oxopentanoate. L-Leucine + 2-Oxoglutarate <=> 4-Methyl-2-oxopentanoate + L-Glutamate (R01090, EC 2.6.1.42). Catalysed by branched-chain amino acid aminotransferase: ilvE.

[Modules complete in this genome]
  Lysine biosynthesis, DAP aminotransferase pathway, aspartate => lysine (M00527)
  Cysteine biosynthesis, serine => cysteine (M00021)
  Tryptophan biosynthesis, chorismate => tryptophan (M00023)
  Ornithine biosynthesis, glutamate => ornithine (M00028)
  Citrate cycle, first carbon oxidation, oxaloacetate => 2-oxoglutarate (M00010)
  Glycolysis, core module involving three-carbon compounds (M00002)
  PRPP biosynthesis, ribose-5P => PRPP (M00005)
  Pentose phosphate pathway, non-oxidative phase, fructose-6P => ribose-5P (M00007)
  Proline biosynthesis, glutamate => proline (M00015)
  Leucine biosynthesis, 2-oxoisovalerate => 2-oxoisocaproate (M00432)
  Arginine biosynthesis, ornithine => arginine (M00844)
